One subsystem of Path2Models BMID000000141952, a genome-scale metabolic model of Haemophilus influenzae F3047: 19 reactions and 10 genes.
The model assigns no subsystems; reactions are grouped by the KEGG pathway of their KEGG reaction, so a group may be only a fragment of its pathway. Arrows are two-way because the pipeline did not curate directions.

- H2O + dioxygen + pyridoxaminium(1+) <-> NH4(+) + hydrogen peroxide + pyridoxal in the intracellular. Pyridoxamine:oxygen oxidoreductase (deaminating) (EC 1.4.3.5), encoded by HICON_05390.
- H2O + pyridoxamine 5'-phosphate(1-) + dioxygen <-> NH4(+) + pyridoxal 5'-phosphate + hydrogen peroxide in the intracellular. Pyridoxamine-5'-phosphate:oxygen oxidoreductase (deaminating) (EC 1.4.3.5), encoded by HICON_05390.
- H(+) + 2-(acetamidomethylidene)succinate(2-) + 2 H2O <-> CO(2) + NH4(+) + 4-oxobutanoate + acetate in the intracellular. 2-(Acetamidomethylene)succinate amidohydrolase (deaminating, decarboxylating) (EC 3.5.1.29), no gene assigned.
- 2 H(+) + (2S)-2-amino-3-oxo-4-(phosphonatooxy)butanoate <-> 3-ammonio-2-oxopropyl phosphate(1-) + CO(2) in the intracellular. R07406 (EC 1.1.1.262), no gene assigned.
- H(+) + 2 H2O + pyridoxine 5'-phosphate(2-) + phosphate <-> 3-ammonio-2-oxopropyl phosphate(1-) + 1-deoxy-D-xylulose 5-phosphate(2-) in the intracellular. pyridoxine 5'-phosphate synthase (EC 2.6.99.2), no gene assigned.
- H(+) + 5-hydroxy-6-methylpyridine-3,4-dicarboxylate <-> CO(2) + 5-hydroxy-6-methylpyridine-3-carboxylate in the intracellular. 3-Hydroxy-2-methylpyridine-4,5-dicarboxylate 4-carboxy-lyase (EC 4.1.1.51), no gene assigned.
- 5-hydroxy-6-methylpyridine-3-carboxylate + dioxygen + NADPH <-> 2-(acetamidomethylidene)succinate(2-) + NADP(+) in the intracellular. 3-hydroxy-2-methylpyridine-5-carboxylate,NADPH:oxygen oxidoreductase (decyclizing) (EC 1.14.12.4), no gene assigned.
- H(+) + pyridoxal + NADPH <-> pyridoxine + NADP(+) in the intracellular. Pyridoxine:NADP+ 4-oxidoreductase (EC 1.1.1.65), encoded by HICON_05390.
- dioxygen + pyridoxine <-> hydrogen peroxide + pyridoxal in the intracellular. Pyridoxine:oxygen oxidoreductase (deaminating) (EC 1.1.3.12, 1.4.3.5), encoded by HICON_05390.
- pyruvate + pyridoxaminium(1+) <-> pyridoxal + L-alanine zwitterion in the intracellular. Pyridoxamine:pyruvate aminotransferase (EC 2.6.1.30), no gene assigned.
- H(+) + NADH(2-) + 4-pyridoxolactone <-> pyridoxal + NAD(+) in the intracellular. Pyridoxal:NAD+ 4-oxidoreductase (EC 1.1.1.107), encoded by MetaCyc_GJ9O_1083_MONOMER.
- 2 H(+) + NADH(2-) + (2S)-2-amino-3-oxo-4-(phosphonatooxy)butanoate <-> 4-(phosphonooxy)-L-threonine + NAD(+) in the intracellular. NAD-dependent threonine 4-phosphate dehydrogenase (EC 1.1.1.262), no gene assigned.
- H(+) + NADH(2-) + (R)-3-hydroxy-2-oxo-4-(phosphonatoooxy)butanoate <-> 4-O-phosphonato-D-erythronate(3-) + NAD(+) in the intracellular. 4-phospho-D-erythronate:NAD+ 2-oxidoreductase (EC 1.1.1.290), encoded by MetaCyc_GJ9O_702_MONOMER.
- H2O + D-erythrose 4-phosphate(2-) + NAD(+) <-> 2 H(+) + NADH(2-) + 4-O-phosphonato-D-erythronate(3-) in the intracellular. D-erythrose 4-phosphate:NAD+ oxidoreductase (EC 1.2.1.72), encoded by MetaCyc_GJ9O_1_MONOMER.
- H2O + 4-(phosphonooxy)-L-threonine <-> 4-hydroxy-L-threonine + phosphate in the intracellular. O-Phospho-4-hydroxy-L-threonine phospho-lyase (adding water) (EC 4.2.3.1), encoded by HICON_03600.
- 2-oxoglutarate + 4-(phosphonooxy)-L-threonine <-> (R)-3-hydroxy-2-oxo-4-(phosphonatoooxy)butanoate + L-glutamate in the intracellular. O-Phospho-4-hydroxy-L-threonine:2-oxoglutarate aminotransferase (EC 2.6.1.52), encoded by HICON_01270 or MetaCyc_GJ9O_1738_MONOMER.
- H(+) + pyridoxal 5'-phosphate + 3 H2O + L-glutamate + phosphate <-> D-ribulose 5-phosphate(2-) + L-glutamine zwitterion + D-glyceraldehyde 3-phosphate in the intracellular. Pyridoxal 5-phosphate synthase (EC 4.3.3.6), encoded by HICON_14510 or HICON_14520.
- dioxygen + pyridoxine 5'-phosphate(2-) <-> pyridoxal 5'-phosphate + hydrogen peroxide in the intracellular. Pyridoxine 5-phosphate:oxygen oxidoreductase (EC 1.4.3.5), encoded by HICON_05390 or MetaCyc_GJ9O_262_MONOMER.
- H(+) + 4-pyridoxate <-> 4-pyridoxolactone + H2O in the intracellular. 4-Pyridoxolactone lactonohydrolase (EC 3.1.1.27), no gene assigned.

Genes: HICON_14510, HICON_14520, HICON_05390, HICON_03600, HICON_01270, MetaCyc_GJ9O_1738_MONOMER, MetaCyc_GJ9O_262_MONOMER, MetaCyc_GJ9O_702_MONOMER, MetaCyc_GJ9O_1_MONOMER, MetaCyc_GJ9O_1083_MONOMER

Subsystem: Vitamin B6 metabolism